Path2Models BMID000000140494: Carbon fixation in photosynthetic organisms
Organism: Marivirga tractuosa (strain ATCC 23168 / DSM 4126 / NBRC 15989 / NCIMB 1408 / VKM B-1430 / H-43)
20 reactions and 34 genes.
The model assigns no subsystems; reactions are grouped by the KEGG pathway of their KEGG reaction, so a group may be only a fragment of its pathway. Arrows are two-way because the pipeline did not curate directions.

reaction | equation | compartment | EC | gene rule | PMID
D-fructose-1,6-bisphosphate D-glyceraldehyde-3-phosphate-lyase (glycerone-phosphate-forming) | D-fructofuranose 1,6-bisphosphate(4-) <-> D-glyceraldehyde 3-phosphate + glycerone phosphate | intracellular | 4.1.2.13 | Ftrac_0728 or Ftrac_2063 or MetaCyc_GI2X_740_MONOMER or MetaCyc_GI2X_2094_MONOMER | -
D-glyceraldehyde-3-phosphate:NAD+ oxidoreductase (phosphorylating) | H(+) + NADH(2-) + 3-phosphonato-D-glyceroyl phosphate(4-) <-> D-glyceraldehyde 3-phosphate + NAD(+) + phosphate | intracellular | 1.2.1.12, 1.2.1.13, 1.2.1.59 | Ftrac_0064 or Ftrac_2076 or MetaCyc_GI2X_65_MONOMER | -
D-glyceraldehyde-3-phosphate aldose-ketose-isomerase | glycerone phosphate <-> D-glyceraldehyde 3-phosphate | intracellular | 5.3.1.1 | Ftrac_2600 or MetaCyc_GI2X_2635_MONOMER | -
D-glyceraldehyde-3-phosphate:NADP+ oxidoreductase (phosphorylating) | H(+) + 3-phosphonato-D-glyceroyl phosphate(4-) + NADPH <-> NADP(+) + D-glyceraldehyde 3-phosphate + phosphate | intracellular | 1.2.1.13, 1.2.1.59 | Ftrac_2076 or Ftrac_0064 or MetaCyc_GI2X_2107_MONOMER | -
Sedoheptulose-7-phosphate:D-glyceraldehyde-3-phosphate glycolaldehyde transferase | sedoheptulose 7-phosphate(2-) + D-glyceraldehyde 3-phosphate <-> D-xylulose 5-phosphate(2-) + D-ribose 5-phosphate | intracellular | 2.2.1.1 | Ftrac_0981 or Ftrac_0983 | -
D-ribose-5-phosphate aldose-ketose-isomerase | D-ribulose 5-phosphate(2-) <-> D-ribose 5-phosphate | intracellular | 5.3.1.20, 5.3.1.6 | Ftrac_2617 | -
D-Ribulose-5-phosphate 3-epimerase | D-xylulose 5-phosphate(2-) <-> D-ribulose 5-phosphate(2-) | intracellular | 5.1.3.1 | Ftrac_0486 or MetaCyc_GI2X_493_MONOMER | -
ATP:D-ribulose-5-phosphate 1-phosphotransferase | H(+) + D-ribulose 1,5-bisphosphate(4-) + ADP <-> D-ribulose 5-phosphate(2-) + ATP | intracellular | 2.7.1.19 | MetaCyc_GI2X_2570_MONOMER | -
D-Fructose 6-phosphate:D-glyceraldehyde-3-phosphate glycolaldehyde transferase | D-xylulose 5-phosphate(2-) + D-erythrose 4-phosphate(2-) <-> D-glyceraldehyde 3-phosphate + beta-D-fructofuranose 6-phosphate(2-) | intracellular | 2.2.1.1 | Ftrac_0981 or Ftrac_0983 | -
D-Fructose-1,6-bisphosphate 1-phosphohydrolase | H2O + D-fructofuranose 1,6-bisphosphate(4-) <-> beta-D-fructofuranose 6-phosphate(2-) + phosphate | intracellular | 3.1.3.11 | Ftrac_2848 or Ftrac_0899 or Ftrac_3083 or MetaCyc_GI2X_2886_MONOMER | -
(S)-Malate:NADP+ oxidoreductase(oxaloacetate-decarboxylating) | CO(2) + pyruvate + NADPH <-> NADP(+) + (S)-malate | intracellular | 1.1.1.38, 1.1.1.39, 1.1.1.40, 4.1.1.3 | Ftrac_3335 or MetaCyc_GI2X_3378_MONOMER | -
(S)-malate:NAD+ oxidoreductase | H(+) + NADH(2-) + oxaloacetate <-> NAD(+) + (S)-malate | intracellular | 1.1.1.299, 1.1.1.37, 1.1.1.38 | Ftrac_0965 or MetaCyc_GI2X_982_MONOMER or MetaCyc_GI2X_3106_MONOMER | -
(S)-malate:NAD+ oxidoreductase (decarboxylating) | NAD(+) + (S)-malate <-> NADH(2-) + CO(2) + pyruvate | intracellular | 1.1.1.38, 1.1.1.39, 1.1.1.40, 4.1.1.3 | Ftrac_3335 or MetaCyc_GI2X_3378_MONOMER | -
ATP:oxaloacetate carboxy-lyase (transphosphorylating;phosphoenolpyruvate-forming) | CO(2) + ADP + phosphoenolpyruvate <-> ATP + oxaloacetate | intracellular | 4.1.1.49 | Ftrac_0195 or Ftrac_3278 or MetaCyc_GI2X_200_MONOMER | -
L-Aspartate:2-oxoglutarate aminotransferase | oxaloacetate + L-glutamate <-> 2-oxoglutarate + L-aspartate(1-) | intracellular | 2.6.1.1 | Ftrac_1765 or MetaCyc_GI2X_1796_MONOMER | -
L-Alanine:2-oxoglutarate aminotransferase | pyruvate + L-glutamate <-> 2-oxoglutarate + L-alanine zwitterion | intracellular | 2.6.1.2 | Ftrac_3538 or Ftrac_3618 or Ftrac_1765 | -
phosphate:oxaloacetate carboxy-lyase (adding phosphate;phosphoenolpyruvate-forming) | H(+) + oxaloacetate + phosphate <-> CO(2) + H2O + phosphoenolpyruvate | intracellular | 4.1.1.31 | Ftrac_3278 or Ftrac_0195 | -
(S)-malate:NADP+ oxidoreductase | H(+) + oxaloacetate + NADPH <-> NADP(+) + (S)-malate | intracellular | 1.1.1.299, 1.1.1.82 | Ftrac_0965 | -
Sedoheptulose 1,7-bisphosphate D-glyceraldehyde-3-phosphate-lyase | D-erythrose 4-phosphate(2-) + glycerone phosphate <-> sedoheptulose 1,7-bisphosphate(4-) | intracellular | 4.1.2.-, 4.1.2.13 | Ftrac_0728 or Ftrac_2063 | -
ATP:3-phospho-D-glycerate 1-phosphotransferase | 3-phosphonato-D-glyceroyl phosphate(4-) + ADP <-> 3-phospho-D-glycerate + ATP | intracellular | 2.7.2.3 | Ftrac_3524 or MetaCyc_GI2X_3573_MONOMER | -